One subsystem of AGORA2 Bacillus cereus HuA2 9, a genome-scale metabolic model of Bacillus cereus HuA2 9, version 2.01: 8 reactions and 16 genes.

- L-cysteinylglycine + H2O → L-cysteine + Glycine in the cytosol. Alanyl Aminopeptidase (Cys-Gly) (EC 3.4.11.1, 3.4.11.2, 3.4.11.23, 3.4.13.-, 3.4.13.18), encoded by (WP_002135325.1 or WP_016093807.1 or IG9_RS25115 or IG9_RS16915 or IG9_RS28635 or IG9_RS27020) or IG9_RS23050 or (IG9_RS07385 or IG9_RS09000) or IG9_RS12880 or IG9_RS04280. Rhea 28786; KEGG R00899; MetaNetX MNXR95828.
- ATP + L-cysteine + L-glutamate → ADP + gamma-L-Glutamyl-L-cysteine + H+ + phosphate in the cytosol. Gamma-Glutamylcysteine Synthetase (EC 6.3.2.2), no gene assigned. Rhea 13288; KEGG R00894; MetaNetX MNXR100074.
- ATP + gamma-L-Glutamyl-L-cysteine + Glycine → ADP + Reduced glutathione + H+ + phosphate in the cytosol. Glutathione Synthetase (EC 6.3.2.3), no gene assigned. Rhea 13560; KEGG R00497; MetaNetX MNXR100450.
- 15(S)-HPETE(1-) + 2 Reduced glutathione ⇌ Oxidized glutathione + H2O + (15S)-15-Hydroxy-5,8,11-cis-13-trans-eicosatetraenoate in the cytosol. Glutathione: 15-HPETE oxidoreductase, encoded by WP_016092719.1.
- 2 Reduced glutathione + Hydrogen peroxide → Oxidized glutathione + 2 H2O in the cytosol. Glutathione Peroxidase (EC 1.11.1.9), encoded by WP_016092719.1 or WP_016092719.1. MetaNetX MNXR2828.
- 5-oxoprolinate + ATP + 2 H2O → ADP + L-glutamate + H+ + phosphate in the cytosol. 5-Oxoproline Amidohydrolase (ATP-Hydrolysing) (Ir) (EC 3.5.2.9), encoded by WP_002016350.1 or IG9_RS25180. MetaNetX MNXR33124.
- L-cysteinylglycine + L-glutamate → Reduced glutathione + H2O in the cytosol. Gamma-glutamyltransferase (EC 2.3.2.2), no gene assigned. MetaNetX MNXR31648.
- N1,N8-Bis(glutathionyl)spermidine + Hydroperoxide ⇌ H2O + ROH + Trypanothione disulfide in the cytosol. trypanothione:hydroperoxide oxidoreductase, encoded by WP_002139559.1 or WP_000924420.1.

Genes: WP_002135325.1, WP_016093807.1, IG9_RS25115, IG9_RS16915, IG9_RS28635, IG9_RS27020, IG9_RS23050, IG9_RS07385, IG9_RS09000, IG9_RS12880, IG9_RS04280, WP_016092719.1, WP_002016350.1, IG9_RS25180, WP_002139559.1, WP_000924420.1

Subsystem: Glutathione metabolism